One subsystem of iPN730_U (itsamit/Lachancea-kluyveri), a genome-scale metabolic model of an organism or community that the file does not name: 41 reactions and 17 genes.
The model file names no subsystems; reactions are grouped by the subsystem or pathway that their identifiers have in BiGG, VMH, KEGG or MetaCyc, so a group may be only a fragment of its pathway.

reaction | equation | compartment | EC | gene rule | PMID
citrate transport mitochondrial | Citrate [cytosol] + Phosphoenolpyruvate [mitochondria] ⇌ Citrate [mitochondria] + Phosphoenolpyruvate [cytosol] | several | - | G_PCCGCIGL_00582 [PCCGCIGL_00582] | -
citrate transport mitochondrial | Citrate [cytosol] + L_Malate [mitochondria] ⇌ Citrate [mitochondria] + L_Malate [cytosol] | several | - | G_PCCGCIGL_00582 [PCCGCIGL_00582] | -
citrate transport mitochondrial | Citrate [cytosol] + Isocitrate [mitochondria] ⇌ Citrate [mitochondria] + Isocitrate [cytosol] | several | - | G_PCCGCIGL_00582 [PCCGCIGL_00582] | -
malate transport mitochondrial | Phosphate [mitochondria] + L_Malate [cytosol] ⇌ Phosphate [cytosol] + L_Malate [mitochondria] | several | - | G_PCCGCIGL_01815 [PCCGCIGL_01815] | -
dicarboxylate transport mitochondrial | Succinate [mitochondria] + L_Malate [cytosol] ⇌ Succinate [cytosol] + L_Malate [mitochondria] | several | - | - | -
succinate fumarate transport mitochondrial | Fumarate [mitochondria] + Succinate [cytosol] → Fumarate [cytosol] + Succinate [mitochondria] | several | - | G_PCCGCIGL_05308 [PCCGCIGL_05308] or G_PCCGCIGL_01815 [PCCGCIGL_01815] | -
fumarate reductase cytosolicmitochondrial | Fumarate [cytosol] + FADH2 [mitochondria] → FAD [mitochondria] + Succinate [cytosol] | several | 1.3.5.1, 1.3.99.1 | G_PCCGCIGL_03256 [PCCGCIGL_03256] | -
succinate transport mitochondrial | Phosphate [mitochondria] + Succinate [cytosol] → Phosphate [cytosol] + Succinate [mitochondria] | several | - | G_PCCGCIGL_01815 [PCCGCIGL_01815] | -
CTPCMP antiport | CTP [cytosol] + CMP [mitochondria] + 2 H plus [cytosol] → CTP [mitochondria] + CMP [cytosol] + 2 H plus [mitochondria] | several | - | G_PCCGCIGL_07291 [PCCGCIGL_07291] | -
oxaloacetate transport mitochondrial | Oxaloacetate [cytosol] + H plus [cytosol] ⇌ Oxaloacetate [mitochondria] + H plus [mitochondria] | several | - | G_PCCGCIGL_03711 [PCCGCIGL_03711] | -
ornithine mitochondrial transport via proton antiport | 2,5-Diaminopentanoate [mitochondria] + H plus [cytosol] ⇌ 2,5-Diaminopentanoate [cytosol] + H plus [mitochondria] | several | - | G_PCCGCIGL_05678 [PCCGCIGL_05678] | -
phosphate transporter mitochondrial | Phosphate [cytosol] + H plus [cytosol] ⇌ Phosphate [mitochondria] + H plus [mitochondria] | several | - | G_PCCGCIGL_00664 [PCCGCIGL_00664] | -
aspartate mitochondrial transport via proton symport | L_Aspartate [cytosol] + H plus [cytosol] ⇌ L_Aspartate [mitochondria] + H plus [mitochondria] | several | - | - | -
Aspartate glutamate transporter | L_Glutamate [cytosol] + L_Aspartate [mitochondria] → L_Glutamate [mitochondria] + L_Aspartate [cytosol] | several | - | G_PCCGCIGL_08152 [PCCGCIGL_08152] | -
L glutamate reversible transport via proton symport mitochondrial | L_Glutamate [cytosol] + H plus [cytosol] ⇌ L_Glutamate [mitochondria] + H plus [mitochondria] | several | - | - | -
glycine mitochondrial transport via proton symport | Glycine [cytosol] + H plus [cytosol] ⇌ Glycine [mitochondria] + H plus [mitochondria] | several | - | - | -
pyruvate mitochondrial transport via proton symport | Pyruvate [cytosol] + H plus [cytosol] ⇌ Pyruvate [mitochondria] + H plus [mitochondria] | several | - | - | -
serine mitochondrial transport via proton symport | L_Serine [cytosol] + H plus [cytosol] ⇌ L_Serine [mitochondria] + H plus [mitochondria] | several | - | - | -
threonine mitochondrial transport via proton symport | L_Threonine [cytosol] + H plus [cytosol] ⇌ L_Threonine [mitochondria] + H plus [mitochondria] | several | - | - | -
phosphate transport via hydroxide ion symport mitochondrial | Phosphate [cytosol] + hydroxide ion HO [mitochondria] ⇌ Phosphate [mitochondria] + hydroxide ion HO [cytosol] | several | - | G_PCCGCIGL_04950 [PCCGCIGL_04950] | -
2 oxodicarboylate transporter mitochondrial | Oxaloglutarate [cytosol] + 2_Oxoglutarate [mitochondria] ⇌ Oxaloglutarate [mitochondria] + 2_Oxoglutarate [cytosol] | several | - | G_PCCGCIGL_07140 [PCCGCIGL_07140] | -
UTPUMP antiport | UMP [mitochondria] + UTP [cytosol] + 2 H plus [cytosol] → UMP [cytosol] + UTP [mitochondria] + 2 H plus [mitochondria] | several | - | G_PCCGCIGL_07291 [PCCGCIGL_07291] | -
ADPATP transporter mitochondrial | ATP [mitochondria] + ADP [cytosol] + H plus [cytosol] → ATP [cytosol] + ADP [mitochondria] + H plus [mitochondria] | several | - | G_PCCGCIGL_01165 [PCCGCIGL_01165] | -
S Adenosyl L methionine reversible transport mitochondrial | S Adenosyl L methionine [cytosol] ⇌ S Adenosyl L methionine [mitochondria] | several | - | G_PCCGCIGL_03046 [PCCGCIGL_03046] | -
FADFMN antiport | FAD [cytosol] + FMN [mitochondria] → FAD [mitochondria] + FMN [cytosol] | several | - | G_PCCGCIGL_04070 [PCCGCIGL_04070] | -
CoA transporter mitochondrial irreversible | CoA [cytosol] → CoA [mitochondria] | several | - | G_PCCGCIGL_00584 [PCCGCIGL_00584] | -
GTPGDP translocase mitochondrial electroneutral | GTP [cytosol] + GDP [mitochondria] + H plus [cytosol] → GTP [mitochondria] + GDP [cytosol] + H plus [mitochondria] | several | - | G_PCCGCIGL_07461 [PCCGCIGL_07461] | -
carnithine acetylcarnithine carrier mitochondrial | Carnitine [mitochondria] + O_Acetylcarnitine [cytosol] → Carnitine [cytosol] + O_Acetylcarnitine [mitochondria] | several | - | G_PCCGCIGL_04134 [PCCGCIGL_04134] | -
Glutamate transport uniporter mitochondrial | L_Glutamate [cytosol] → L_Glutamate [mitochondria] | several | - | G_PCCGCIGL_08152 [PCCGCIGL_08152] | - Closed in the default model.
phosphatidylethanolamine mitochondrial transport yeast specific | psetha_BS [mitochondria] ⇌ psetha_BS [cytosol] | several | - | unknown gene | -
CO2 transport diffusion mitochondrial | CO2 [mitochondria] ⇌ CO2 [cytosol] | several | - | unknown gene | -
phosphatidylserine mitochondrial transport yeast specific | ps_BS [cytosol] ⇌ ps_BS [mitochondria] | several | - | unknown gene | -
2 oxoadipate transport out of mitochondria via diffusion | 2_Oxoadipate [mitochondria] → 2_Oxoadipate [cytosol] | several | - | - | -
3 methyl 2 oxobutanoate transport diffusion mitochondrial | 3 Methyl 2 oxobutanoate [cytosol] ⇌ 3 Methyl 2 oxobutanoate [mitochondria] | several | - | - | -
3 Methyl 2 oxopentanoate transport diffusion mitochondrial | 3MOP [cytosol] ⇌ 3MOP [mitochondria] | several | - | - | -
dihydroxyacetone phosphate transport mitochondrial | Glycerone_phosphate [mitochondria] → Glycerone_phosphate [cytosol] | several | - | - | -
D erythrose 4 phosphate mtiochondrial transport via diffusion | D Erythrose4 phosphate [cytosol] ⇌ D Erythrose4 phosphate [mitochondria] | several | - | - | -
glycerol 3 phosphate shuttle | Glycerol 3 phosphate [cytosol] → Glycerol 3 phosphate [mitochondria] | several | - | - | -
H2O transport mitochondrial | H2O [cytosol] ⇌ H2O [mitochondria] | several | - | - | -
NH3 mitochondrial transport | Ammonium [cytosol] ⇌ Ammonium [mitochondria] | several | - | - | -
O2 transport diffusion | O2 [cytosol] ⇌ O2 [mitochondria] | several | - | - | -

Subsystem: Transport, Mitochondrial